# Biosynthesis of cofactors - Shewanella khirikhana (part 1 of 2)
KEGG pathway skh01240
Organism: Shewanella khirikhana (Prokaryotes > Bacteria > other Gammaproteobacteria > Shewanella)
Genes are placed on KEGG's reference pathway by orthology. The organism may not use every step.
Class: Pathway map

[Heme biosynthesis, plants and bacteria, glutamate => heme (module M00121, complete in this genome)]
1. L-Glutamate => L-Glutamyl-tRNA(Glu). tRNA(Glu) + L-Glutamate + ATP <=> L-Glutamyl-tRNA(Glu) + Diphosphate + AMP (R05578, EC 6.1.1.17). Catalysed by glutamyl-tRNA synthetase: gltX (STH12_01958).
2. L-Glutamyl-tRNA(Glu) => (S)-4-Amino-5-oxopentanoate. L-Glutamyl-tRNA(Glu) + NADPH + H+ <=> (S)-4-Amino-5-oxopentanoate + tRNA(Glu) + NADP+ (R04109, EC 1.2.1.70). Catalysed by glutamyl-tRNA reductase: hemA (STH12_02363).
3. (S)-4-Amino-5-oxopentanoate => 5-Aminolevulinate. 5-Aminolevulinate <=> (S)-4-Amino-5-oxopentanoate (R02272, EC 5.4.3.8). Catalysed by glutamate-1-semialdehyde 2,1-aminomutase: hemL_1 (STH12_00367), hemL_2 (STH12_01123).
4. 5-Aminolevulinate => Porphobilinogen. 2 5-Aminolevulinate <=> Porphobilinogen + 2 H2O (R00036, EC 4.2.1.24). Catalysed by porphobilinogen synthase: hemB (STH12_03127).
5. Porphobilinogen => Hydroxymethylbilane. 4 Porphobilinogen + H2O <=> Hydroxymethylbilane + 4 Ammonia (R00084, EC 2.5.1.61). Catalysed by hydroxymethylbilane synthase: hemC (STH12_03177).
6. Hydroxymethylbilane => Uroporphyrinogen III. Hydroxymethylbilane <=> Uroporphyrinogen III + H2O (R03165, EC 4.2.1.75). Catalysed by uroporphyrinogen-III synthase: hemD (STH12_03178).
7. Uroporphyrinogen III => Coproporphyrinogen III. Uroporphyrinogen III <=> Coproporphyrinogen III + 4 CO2 (R03197, EC 4.1.1.37). Catalysed by uroporphyrinogen decarboxylase: hemE (STH12_04087).
8. Coproporphyrinogen III => Protoporphyrinogen IX. Coproporphyrinogen III + Oxygen <=> Protoporphyrinogen IX + 2 CO2 + 2 H2O (R03220, EC 1.3.3.3). Catalysed by coproporphyrinogen III oxidase: hemF (STH12_03702). Alternatively: Coproporphyrinogen III + 2 S-Adenosyl-L-methionine <=> Protoporphyrinogen IX + 2 CO2 + 2 L-Methionine + 2 5'-Deoxyadenosine (R06895, EC 1.3.98.3). Catalysed by oxygen-independent coproporphyrinogen III oxidase: hemN_3 (STH12_03756).
9. Protoporphyrinogen IX => Protoporphyrin. Protoporphyrinogen IX + 3 Quinone <=> Protoporphyrin + 3 Hydroquinone (R09489, EC 1.3.5.3). Catalysed by menaquinone-dependent protoporphyrinogen oxidase: hemG_1 (STH12_02758), hemG_2 (STH12_03688), hemG_3 (STH12_03690).
10. Protoporphyrin => Heme. Protoporphyrin + Fe2+ <=> Heme + 2 H+ (R00310, EC 4.98.1.1). Catalysed by protoporphyrin/coproporphyrin ferrochelatase: hemH (STH12_00887).

[Cobalamin biosynthesis, cobyrinate a,c-diamide => cobalamin (module M00122, complete in this genome)]
1. Cob(II)yrinate a,c diamide => Adenosyl cobyrinate a,c diamide. 2 ATP + 2 Cob(II)yrinate a,c diamide + [Reduced NADPH---hemoprotein reductase] <=> 2 Triphosphate + 2 Adenosyl cobyrinate a,c diamide + [Oxidized NADPH---hemoprotein reductase] (R12184, EC 2.5.1.17). Catalysed by cob(I)alamin adenosyltransferase: btuR (STH12_00287).
2. Adenosyl cobyrinate a,c diamide => Adenosyl cobyrinate hexaamide. Adenosyl cobyrinate a,c diamide + 4 L-Glutamine + 4 ATP + 4 H2O <=> Adenosyl cobyrinate hexaamide + 4 L-Glutamate + 4 Orthophosphate + 4 ADP (R05225, EC 6.3.5.10). Catalysed by adenosylcobyric acid synthase: cobQ (STH12_00286).
3. Adenosyl cobyrinate hexaamide => Adenosyl cobinamide. ATP + Adenosyl cobyrinate hexaamide + (R)-1-Aminopropan-2-ol <=> ADP + Orthophosphate + Adenosyl cobinamide (R07302, EC 6.3.1.10). Catalysed by adenosylcobinamide-phosphate synthase: STH12_00383.
4. Adenosyl cobinamide => Adenosyl cobinamide phosphate. Adenosyl cobinamide + ATP <=> Adenosyl cobinamide phosphate + ADP (R05221, EC 2.7.1.156). Catalysed by adenosylcobinamide kinase / adenosylcobinamide-phosphate guanylyltransferase: cobP (STH12_00285). Alternatively: Adenosyl cobinamide + GTP <=> Adenosyl cobinamide phosphate + GDP (R06558, EC 2.7.1.156). Catalysed by adenosylcobinamide kinase / adenosylcobinamide-phosphate guanylyltransferase: cobP.
- Alternative to steps 3-4: Adenosyl cobyrinate hexaamide => Adenosyl cobinamide phosphate. Adenosyl cobyrinate hexaamide + D-1-Aminopropan-2-ol O-phosphate + ATP <=> Adenosyl cobinamide phosphate + ADP + Orthophosphate (R06529, EC 6.3.1.10). Catalysed by adenosylcobinamide-phosphate synthase: STH12_00383.
5. Adenosyl cobinamide phosphate => Adenosine-GDP-cobinamide. Adenosyl cobinamide phosphate + GTP <=> Adenosine-GDP-cobinamide + Diphosphate (R05222, EC 2.7.7.62). Catalysed by adenosylcobinamide kinase / adenosylcobinamide-phosphate guanylyltransferase: cobP.
6. New starting compound: Dimethylbenzimidazole => N1-(5-Phospho-alpha-D-ribosyl)-5,6-dimethylbenzimidazole. Nicotinate D-ribonucleotide + Dimethylbenzimidazole <=> Nicotinate + N1-(5-Phospho-alpha-D-ribosyl)-5,6-dimethylbenzimidazole + H+ (R04148, EC 2.4.2.21). Catalysed by nicotinate-nucleotide--dimethylbenzimidazole phosphoribosyltransferase: cobT (STH12_00283).
7. N1-(5-Phospho-alpha-D-ribosyl)-5,6-dimethylbenzimidazole => alpha-Ribazole. N1-(5-Phospho-alpha-D-ribosyl)-5,6-dimethylbenzimidazole + H2O <=> alpha-Ribazole + Orthophosphate (R04594, EC 3.1.3.73). Catalysed by alpha-ribazole phosphatase: cobC_1 (STH12_00280).
8. Adenosine-GDP-cobinamide + alpha-Ribazole => Cobamide coenzyme. Cobamide coenzyme + GMP <=> Adenosine-GDP-cobinamide + alpha-Ribazole (R05223, EC 2.7.8.26). Catalysed by adenosylcobinamide-GDP ribazoletransferase: cobS (STH12_00284).

[Riboflavin biosynthesis, plants and bacteria, GTP => riboflavin/FMN/FAD (module M00125, complete in this genome)]
1. GTP => 2,5-Diamino-6-(5-phospho-D-ribosylamino)pyrimidin-4(3H)-one. GTP + 4 H2O <=> Formate + 2,5-Diamino-6-(5-phospho-D-ribosylamino)pyrimidin-4(3H)-one + 2 Orthophosphate (R00425, EC 3.5.4.25). Catalysed by GTP cyclohydrolase II: ribA (STH12_00846); 3,4-dihydroxy 2-butanone 4-phosphate synthase / GTP cyclohydrolase II: ribBA (STH12_00559).
2. 2,5-Diamino-6-(5-phospho-D-ribosylamino)pyrimidin-4(3H)-one => 5-Amino-6-(5'-phosphoribosylamino)uracil. 2,5-Diamino-6-(5-phospho-D-ribosylamino)pyrimidin-4(3H)-one + H2O <=> 5-Amino-6-(5'-phosphoribosylamino)uracil + Ammonia (R03459, EC 3.5.4.26). Catalysed by diaminohydroxyphosphoribosylaminopyrimidine deaminase / 5-amino-6-(5-phosphoribosylamino)uracil reductase: ribD (STH12_00557).
3. 5-Amino-6-(5'-phosphoribosylamino)uracil => 5-Amino-6-(5'-phospho-D-ribitylamino)uracil. 5-Amino-6-(5'-phospho-D-ribitylamino)uracil + NADP+ <=> 5-Amino-6-(5'-phosphoribosylamino)uracil + NADPH + H+ (R03458, EC 1.1.1.193). Catalysed by diaminohydroxyphosphoribosylaminopyrimidine deaminase / 5-amino-6-(5-phosphoribosylamino)uracil reductase: ribD.
4. 5-Amino-6-(5'-phospho-D-ribitylamino)uracil => 5-Amino-6-(1-D-ribitylamino)uracil. 5-Amino-6-(5'-phospho-D-ribitylamino)uracil + H2O <=> 5-Amino-6-(1-D-ribitylamino)uracil + Orthophosphate (R07280, EC 3.1.3.104). Catalysed by FMN hydrolase / 5-amino-6-(5-phospho-D-ribitylamino)uracil phosphatase: yigB (STH12_03170).
5. New starting compound: D-Ribulose 5-phosphate => L-3,4-Dihydroxybutan-2-one 4-phosphate. D-Ribulose 5-phosphate <=> L-3,4-Dihydroxybutan-2-one 4-phosphate + Formate (R07281, EC 4.1.99.12). Catalysed by 3,4-dihydroxy 2-butanone 4-phosphate synthase: ribB (STH12_03821); 3,4-dihydroxy 2-butanone 4-phosphate synthase / GTP cyclohydrolase II: ribBA.
6. 5-Amino-6-(1-D-ribitylamino)uracil + L-3,4-Dihydroxybutan-2-one 4-phosphate => 6,7-Dimethyl-8-(D-ribityl)lumazine. 5-Amino-6-(1-D-ribitylamino)uracil + L-3,4-Dihydroxybutan-2-one 4-phosphate <=> 6,7-Dimethyl-8-(D-ribityl)lumazine + 2 H2O + Orthophosphate (R04457, EC 2.5.1.78). Catalysed by 6,7-dimethyl-8-ribityllumazine synthase: ribE_2 (STH12_00560).
7. 6,7-Dimethyl-8-(D-ribityl)lumazine => Riboflavin. 2 6,7-Dimethyl-8-(D-ribityl)lumazine <=> Riboflavin + 5-Amino-6-(1-D-ribitylamino)uracil (R00066, EC 2.5.1.9). Catalysed by riboflavin synthase: ribE_1 (STH12_00558), ribC (STH12_01445).
8. Riboflavin => FMN. ATP + Riboflavin <=> ADP + FMN (R00549, EC 2.7.1.26). Catalysed by riboflavin kinase / FMN adenylyltransferase: ribF (STH12_00450).
9. FMN => FAD. ATP + FMN <=> Diphosphate + FAD (R00161, EC 2.7.7.2). Catalysed by riboflavin kinase / FMN adenylyltransferase: ribF.

[Menaquinone biosynthesis, chorismate (+ polyprenyl-PP) => menaquinol (module M00116, complete in this genome)]
1. Chorismate <=> Isochorismate (R01717, EC 5.4.4.2). Catalysed by menaquinone-specific isochorismate synthase: menF (STH12_03806).
2. Isochorismate => 2-Succinyl-5-enolpyruvyl-6-hydroxy-3-cyclohexene-1-carboxylate. Isochorismate + 2-Oxoglutarate <=> 2-Succinyl-5-enolpyruvyl-6-hydroxy-3-cyclohexene-1-carboxylate + CO2 (R08165, EC 2.2.1.9). Catalysed by 2-succinyl-5-enolpyruvyl-6-hydroxy-3-cyclohexene-1-carboxylate synthase: menD (STH12_03401).
3. 2-Succinyl-5-enolpyruvyl-6-hydroxy-3-cyclohexene-1-carboxylate => (1R,6R)-6-Hydroxy-2-succinylcyclohexa-2,4-diene-1-carboxylate. 2-Succinyl-5-enolpyruvyl-6-hydroxy-3-cyclohexene-1-carboxylate <=> (1R,6R)-6-Hydroxy-2-succinylcyclohexa-2,4-diene-1-carboxylate + Pyruvate (R08166, EC 4.2.99.20). Catalysed by 2-succinyl-6-hydroxy-2,4-cyclohexadiene-1-carboxylate synthase: menH (STH12_03402).
4. (1R,6R)-6-Hydroxy-2-succinylcyclohexa-2,4-diene-1-carboxylate => 2-Succinylbenzoate. 2-Succinylbenzoate + H2O <=> (1R,6R)-6-Hydroxy-2-succinylcyclohexa-2,4-diene-1-carboxylate (R04031, EC 4.2.1.113). Catalysed by o-succinylbenzoate synthase: menC (STH12_03403).
5. 2-Succinylbenzoate => 2-Succinylbenzoyl-CoA. ATP + 2-Succinylbenzoate + CoA <=> AMP + Diphosphate + 2-Succinylbenzoyl-CoA (R04030, EC 6.2.1.26). Catalysed by o-succinylbenzoate---CoA ligase: menE (STH12_03404).
6. 2-Succinylbenzoyl-CoA => 1,4-Dihydroxy-2-naphthoyl-CoA. 2-Succinylbenzoyl-CoA <=> 1,4-Dihydroxy-2-naphthoyl-CoA + H2O (R07263, EC 4.1.3.36). Catalysed by naphthoate synthase: menB (STH12_03626).
7. 1,4-Dihydroxy-2-naphthoyl-CoA => 1,4-Dihydroxy-2-naphthoate. 1,4-Dihydroxy-2-naphthoyl-CoA + H2O <=> 1,4-Dihydroxy-2-naphthoate + CoA (R07262, EC 3.1.2.28). Catalysed by 1,4-dihydroxy-2-naphthoyl-CoA hydrolase: ydiI (STH12_02830).
8. 1,4-Dihydroxy-2-naphthoate + all-trans-Polyprenyl diphosphate => Demethylmenaquinol. all-trans-Polyprenyl diphosphate + 1,4-Dihydroxy-2-naphthoate <=> Demethylmenaquinol + Diphosphate + CO2 (R10757, EC 2.5.1.74). Catalysed by 1,4-dihydroxy-2-naphthoate polyprenyltransferase: menA (STH12_00938).
9. Demethylmenaquinol => Menaquinol. Demethylmenaquinol + S-Adenosyl-L-methionine <=> Menaquinol + S-Adenosyl-L-homocysteine (R09736, EC 2.1.1.163). Catalysed by demethylmenaquinone methyltransferase / 2-methoxy-6-polyprenyl-1,4-benzoquinol methylase: ubiE_1 (STH12_03118).

[Ubiquinone biosynthesis, prokaryotes, chorismate (+ polyprenyl-PP) => ubiquinol (module M00117, complete in this genome)]
1. Chorismate <=> 4-Hydroxybenzoate. 4-Hydroxybenzoate + Pyruvate <=> Chorismate (R01302, EC 4.1.3.40). Catalysed by chorismate lyase: ubiC (STH12_03610).
2. 4-Hydroxybenzoate + all-trans-Polyprenyl diphosphate => 4-Hydroxy-3-polyprenylbenzoate. all-trans-Polyprenyl diphosphate + 4-Hydroxybenzoate <=> 4-Hydroxy-3-polyprenylbenzoate + Diphosphate (R05000, EC 2.5.1.39). Catalysed by 4-hydroxybenzoate polyprenyltransferase: ubiA (STH12_04125).
3. 4-Hydroxy-3-polyprenylbenzoate => 2-Polyprenylphenol. 2-Polyprenylphenol + CO2 <=> 4-Hydroxy-3-polyprenylbenzoate (R04985, EC 4.1.1.98). Catalysed by 4-hydroxy-3-polyprenylbenzoate decarboxylase: ubiD (STH12_04146); flavin prenyltransferase: STH12_00291.
4. 2-Polyprenylphenol => 2-Polyprenyl-6-hydroxyphenol. 2-Polyprenylphenol + NADPH + H+ + Oxygen <=> 2-Polyprenyl-6-hydroxyphenol + NADP+ + H2O (R08768, EC 1.14.13.240). Catalysed by 2-polyprenylphenol 6-hydroxylase: ubiI (STH12_02599).
5. 2-Polyprenyl-6-hydroxyphenol => 2-Polyprenyl-6-methoxyphenol. 2-Polyprenyl-6-hydroxyphenol + S-Adenosyl-L-methionine <=> 2-Polyprenyl-6-methoxyphenol + S-Adenosyl-L-homocysteine (R08769, EC 2.1.1.222). Catalysed by 2-polyprenyl-6-hydroxyphenyl methylase / 3-demethylubiquinone-9 3-methyltransferase: ubiG (STH12_01407).
6. 2-Polyprenyl-6-methoxyphenol => 2-Methoxy-6-all-trans-polyprenyl-1,4-benzoquinol. 2-Polyprenyl-6-methoxyphenol + Oxygen <=> 2-Methoxy-6-all-trans-polyprenyl-1,4-benzoquinol + H2O (R12658, EC 1.14.13.-). Catalysed by 2-octaprenyl-6-methoxyphenol hydroxylase: ubiH (STH12_02600).
7. 2-Methoxy-6-all-trans-polyprenyl-1,4-benzoquinol => 5-Methoxy-2-methyl-3-(all-trans-polyprenyl)benzene-1,4-diol. S-Adenosyl-L-methionine + 2-Methoxy-6-all-trans-polyprenyl-1,4-benzoquinol <=> S-Adenosyl-L-homocysteine + 5-Methoxy-2-methyl-3-(all-trans-polyprenyl)benzene-1,4-diol (R09737, EC 2.1.1.201). Catalysed by demethylmenaquinone methyltransferase / 2-methoxy-6-polyprenyl-1,4-benzoquinol methylase: ubiE_1.
8. 5-Methoxy-2-methyl-3-(all-trans-polyprenyl)benzene-1,4-diol => 3-Demethylubiquinol. 5-Methoxy-2-methyl-3-(all-trans-polyprenyl)benzene-1,4-diol + Reduced acceptor + Oxygen <=> 3-Demethylubiquinol + Acceptor + H2O (R12067, EC 1.14.99.60). Catalysed by 3-demethoxyubiquinol 3-hydroxylase: ubiF (STH12_02376).
9. 3-Demethylubiquinol => Ubiquinol. S-Adenosyl-L-methionine + 3-Demethylubiquinol <=> S-Adenosyl-L-homocysteine + Ubiquinol (R12657, EC 2.1.1.64). Catalysed by 2-polyprenyl-6-hydroxyphenyl methylase / 3-demethylubiquinone-9 3-methyltransferase: ubiG.

[Thiamine biosynthesis, prokaryotes, AIR (+ DXP/tyrosine) => TMP/TPP (module M00127, complete in this genome)]
1. Sulfur-carrier protein => Adenylyl-[sulfur-carrier protein]. Sulfur-carrier protein + ATP <=> Adenylyl-[sulfur-carrier protein] + Diphosphate (R07459, EC 2.7.7.73). Catalysed by sulfur carrier protein ThiS adenylyltransferase: thiF (STH12_01548).
2. Adenylyl-[sulfur-carrier protein] => Thiocarboxy-[sulfur-carrier protein]. [Enzyme]-S-sulfanylcysteine + Adenylyl-[sulfur-carrier protein] + Reduced acceptor <=> AMP + Thiocarboxy-[sulfur-carrier protein] + [Enzyme]-cysteine + Acceptor (R07461, EC 2.8.1.4). Catalysed by tRNA uracil 4-sulfurtransferase: thiI (STH12_02210).
3. New starting compound: L-Tyrosine => Iminoglycine. L-Tyrosine + S-Adenosyl-L-methionine + Reduced acceptor <=> Iminoglycine + 4-Cresol + 5'-Deoxyadenosine + L-Methionine + Acceptor (R10246, EC 4.1.99.19). Catalysed by 2-iminoacetate synthase: thiH (STH12_01545).
4. 1-Deoxy-D-xylulose 5-phosphate + Iminoglycine + Thiocarboxy-[sulfur-carrier protein] => 2-[(2R,5Z)-2-Carboxy-4-methylthiazol-5(2H)-ylidene]ethyl phosphate. 1-Deoxy-D-xylulose 5-phosphate + Iminoglycine + Thiocarboxy-[sulfur-carrier protein] <=> 2-[(2R,5Z)-2-Carboxy-4-methylthiazol-5(2H)-ylidene]ethyl phosphate + Sulfur-carrier protein + 2 H2O (R10247, EC 2.8.1.10). Catalysed by thiazole synthase: thiG (STH12_01546).
5. 2-[(2R,5Z)-2-Carboxy-4-methylthiazol-5(2H)-ylidene]ethyl phosphate => 2-(2-Carboxy-4-methylthiazol-5-yl)ethyl phosphate. Reaction R09977. No gene is listed for this step.
6. New starting compound: Aminoimidazole ribotide => 4-Amino-2-methyl-5-(phosphooxymethyl)pyrimidine. Aminoimidazole ribotide + S-Adenosyl-L-methionine <=> 4-Amino-2-methyl-5-(phosphooxymethyl)pyrimidine + 5'-Deoxyadenosine + L-Methionine + Formate + CO (R03472, EC 4.1.99.17). Catalysed by phosphomethylpyrimidine synthase: thiC (STH12_01550).
7. 4-Amino-2-methyl-5-(phosphooxymethyl)pyrimidine => 4-Amino-5-hydroxymethyl-2-methylpyrimidine diphosphate. ATP + 4-Amino-2-methyl-5-(phosphooxymethyl)pyrimidine <=> ADP + 4-Amino-5-hydroxymethyl-2-methylpyrimidine diphosphate (R04509, EC 2.7.4.7). Catalysed by hydroxymethylpyrimidine kinase / phosphomethylpyrimidine kinase / thiamine-phosphate diphosphorylase: thiE (STH12_01549).
8. 4-Amino-5-hydroxymethyl-2-methylpyrimidine diphosphate + 2-(2-Carboxy-4-methylthiazol-5-yl)ethyl phosphate => Thiamin monophosphate. 4-Amino-5-hydroxymethyl-2-methylpyrimidine diphosphate + 2-(2-Carboxy-4-methylthiazol-5-yl)ethyl phosphate <=> Thiamin monophosphate + Diphosphate + CO2 (R10712, EC 2.5.1.3). Catalysed by hydroxymethylpyrimidine kinase / phosphomethylpyrimidine kinase / thiamine-phosphate diphosphorylase: thiE.
9. Thiamin monophosphate => Thiamin diphosphate. ATP + Thiamin monophosphate <=> ADP + Thiamin diphosphate (R00617, EC 2.7.4.16). Catalysed by thiamine-monophosphate kinase: thiL (STH12_00562).

[Ubiquinone biosynthesis, O2-independent, prokaryotes, chorismate (+ polyprenyl-PP) => ubiquinol (module M00989, complete in this genome)]
1. Chorismate <=> 4-Hydroxybenzoate. Reaction R01302 (ubiC), as in step 1 of module M00117.
2. 4-Hydroxybenzoate + all-trans-Polyprenyl diphosphate => 4-Hydroxy-3-polyprenylbenzoate. Reaction R05000 (ubiA), as in step 2 of module M00117.
3. 4-Hydroxy-3-polyprenylbenzoate => 2-Polyprenylphenol. Reaction R04985 (ubiD, STH12_00291), as in step 3 of module M00117.
4. 2-Polyprenylphenol => 2-Polyprenyl-6-hydroxyphenol. 2-Polyprenylphenol + Prephenate + Acceptor <=> 2-Polyprenyl-6-hydroxyphenol + Phenylpyruvate + CO2 + Reduced acceptor (R13439, EC 1.97.1.15). Catalysed by 2-(all-trans-polyprenyl)phenol 6-hydroxylase (prephenate) UbiU: yhbU_2 (STH12_00532); 2-(all-trans-polyprenyl)phenol 6-hydroxylase (prephenate) UbiV: STH12_00531.
5. 2-Polyprenyl-6-hydroxyphenol => 2-Polyprenyl-6-methoxyphenol. Reaction R08769 (ubiG), as in step 5 of module M00117.
6. 2-Polyprenyl-6-methoxyphenol => 2-Methoxy-6-all-trans-polyprenyl-1,4-benzoquinol. 2-Polyprenyl-6-methoxyphenol + Prephenate + Acceptor <=> 2-Methoxy-6-all-trans-polyprenyl-1,4-benzoquinol + Phenylpyruvate + CO2 + Reduced acceptor (R13440, EC 1.97.1.15). Catalysed by 2-(all-trans-polyprenyl)phenol 6-hydroxylase (prephenate) UbiU: yhbU_2; 2-(all-trans-polyprenyl)phenol 6-hydroxylase (prephenate) UbiV: STH12_00531.
7. 2-Methoxy-6-all-trans-polyprenyl-1,4-benzoquinol => 5-Methoxy-2-methyl-3-(all-trans-polyprenyl)benzene-1,4-diol. Reaction R09737 (ubiE_1), as in step 7 of module M00117.
8. 5-Methoxy-2-methyl-3-(all-trans-polyprenyl)benzene-1,4-diol => 3-Demethylubiquinol. 5-Methoxy-2-methyl-3-(all-trans-polyprenyl)benzene-1,4-diol + Prephenate + Acceptor <=> 3-Demethylubiquinol + Phenylpyruvate + CO2 + Reduced acceptor (R13441, EC 1.97.1.15). Catalysed by 2-(all-trans-polyprenyl)phenol 6-hydroxylase (prephenate) UbiU: yhbU_2; 2-(all-trans-polyprenyl)phenol 6-hydroxylase (prephenate) UbiV: STH12_00531.
9. 3-Demethylubiquinol => Ubiquinol. Reaction R12657 (ubiG), as in step 9 of module M00117.

[Tetrahydrofolate biosynthesis, GTP => THF (module M00126, complete in this genome)]
1. GTP => Formamidopyrimidine nucleoside triphosphate. GTP + H2O <=> Formamidopyrimidine nucleoside triphosphate (R00428, EC 3.5.4.16). Catalysed by GTP cyclohydrolase IA: folE (STH12_04010).
2. Formamidopyrimidine nucleoside triphosphate => 2,5-Diaminopyrimidine nucleoside triphosphate. Formamidopyrimidine nucleoside triphosphate + H2O <=> 2,5-Diaminopyrimidine nucleoside triphosphate + Formate (R05046, EC 3.5.4.16). Catalysed by GTP cyclohydrolase IA: folE.
3. 2,5-Diaminopyrimidine nucleoside triphosphate <=> 2,5-Diamino-6-(5'-triphosphoryl-3',4'-trihydroxy-2'-oxopentyl)-amino-4-oxopyrimidine (R05048, EC 3.5.4.16). Catalysed by GTP cyclohydrolase IA: folE.
4. 2,5-Diamino-6-(5'-triphosphoryl-3',4'-trihydroxy-2'-oxopentyl)-amino-4-oxopyrimidine => 7,8-Dihydroneopterin 3'-triphosphate. 7,8-Dihydroneopterin 3'-triphosphate + H2O <=> 2,5-Diamino-6-(5'-triphosphoryl-3',4'-trihydroxy-2'-oxopentyl)-amino-4-oxopyrimidine (R04639, EC 3.5.4.16). Catalysed by GTP cyclohydrolase IA: folE.
5. 7,8-Dihydroneopterin 3'-triphosphate => Dihydroneopterin phosphate. Reaction R04638. No gene is listed for this step.
6. Dihydroneopterin phosphate => 7,8-Dihydroneopterin. Reaction R04621. No gene is listed for this step.
- Alternative to steps 5-6: 7,8-Dihydroneopterin 3'-triphosphate => 7,8-Dihydroneopterin. 7,8-Dihydroneopterin 3'-triphosphate + 3 H2O <=> 7,8-Dihydroneopterin + 3 Orthophosphate (R04620, EC 3.1.3.1). Catalysed by alkaline phosphatase: phoB_1 (STH12_00106), phoA (STH12_03068); alkaline phosphatase D: pld (STH12_02806), precursor.
7. 7,8-Dihydroneopterin => 6-(Hydroxymethyl)-7,8-dihydropterin. 7,8-Dihydroneopterin <=> Glycolaldehyde + 6-(Hydroxymethyl)-7,8-dihydropterin (R03504, EC 4.1.2.25). Catalysed by 7,8-dihydroneopterin aldolase/epimerase/oxygenase: folB (STH12_00357).
8. 6-(Hydroxymethyl)-7,8-dihydropterin => 6-Hydroxymethyl-7,8-dihydropterin diphosphate. ATP + 6-(Hydroxymethyl)-7,8-dihydropterin <=> AMP + 6-Hydroxymethyl-7,8-dihydropterin diphosphate (R03503, EC 2.7.6.3). Catalysed by 2-amino-4-hydroxy-6-hydroxymethyldihydropteridine diphosphokinase: folK_1 (STH12_00298), folK_2 (STH12_00358).
9. From the product of step 7: 6-(Hydroxymethyl)-7,8-dihydropterin => Dihydropteroate. 6-(Hydroxymethyl)-7,8-dihydropterin + 4-Aminobenzoate <=> Dihydropteroate + H2O (R03066, EC 2.5.1.15). Catalysed by dihydropteroate synthase: folP (STH12_00487).
10. From the product of step 8: 6-Hydroxymethyl-7,8-dihydropterin diphosphate => Dihydropteroate. 6-Hydroxymethyl-7,8-dihydropterin diphosphate + 4-Aminobenzoate <=> Diphosphate + Dihydropteroate (R03067, EC 2.5.1.15). Catalysed by dihydropteroate synthase: folP.
11. Dihydropteroate => Dihydrofolate. ATP + Dihydropteroate + L-Glutamate <=> ADP + Orthophosphate + Dihydrofolate (R02237, EC 6.3.2.12, 6.3.2.17). Catalysed by dihydrofolate synthase / folylpolyglutamate synthase: folC (STH12_01885).
12. Dihydrofolate <=> Tetrahydrofolate. Tetrahydrofolate + NAD+ <=> Dihydrofolate + NADH + H+ (R00936, EC 1.5.1.3). Catalysed by dihydrofolate reductase: dhfrIII (STH12_02702). Alternatively: Tetrahydrofolate + NADP+ <=> Dihydrofolate + NADPH + H+ (R00939, EC 1.5.1.3). Catalysed by dihydrofolate reductase: dhfrIII.

[Pyridoxal phosphate biosynthesis, erythrose-4P => pyridoxal-P (module M00124, complete in this genome)]
1. D-Erythrose 4-phosphate <=> 4-Phospho-D-erythronate. D-Erythrose 4-phosphate + NAD+ + H2O <=> 4-Phospho-D-erythronate + NADH + H+ (R01825, EC 1.2.1.72). Catalysed by D-erythrose 4-phosphate dehydrogenase: epd (STH12_02634).
2. 4-Phospho-D-erythronate <=> 2-Oxo-3-hydroxy-4-phosphobutanoate. 4-Phospho-D-erythronate + NAD+ <=> 2-Oxo-3-hydroxy-4-phosphobutanoate + NADH + H+ (R04210, EC 1.1.1.290). Catalysed by erythronate-4-phosphate dehydrogenase: pdxB (STH12_01889).
3. 2-Oxo-3-hydroxy-4-phosphobutanoate <=> O-Phospho-4-hydroxy-L-threonine. O-Phospho-4-hydroxy-L-threonine + 2-Oxoglutarate <=> 2-Oxo-3-hydroxy-4-phosphobutanoate + L-Glutamate (R05085, EC 2.6.1.52). Catalysed by phosphoserine aminotransferase: serC (STH12_01409).
4. O-Phospho-4-hydroxy-L-threonine => 2-Amino-3-oxo-4-phosphonooxybutyrate. O-Phospho-4-hydroxy-L-threonine + NAD+ <=> 2-Amino-3-oxo-4-phosphonooxybutyrate + NADH + H+ (R05681, EC 1.1.1.262). Catalysed by 4-hydroxythreonine-4-phosphate dehydrogenase: pdxA (STH12_02696).
5. 2-Amino-3-oxo-4-phosphonooxybutyrate => 3-Amino-2-oxopropyl phosphate. 2-Amino-3-oxo-4-phosphonooxybutyrate <=> 3-Amino-2-oxopropyl phosphate + CO2 (R07406, EC 1.1.1.262). Catalysed by 4-hydroxythreonine-4-phosphate dehydrogenase: pdxA.
6. 3-Amino-2-oxopropyl phosphate => Pyridoxine phosphate. 3-Amino-2-oxopropyl phosphate + 1-Deoxy-D-xylulose 5-phosphate <=> Pyridoxine phosphate + Orthophosphate + 2 H2O (R05838, EC 2.6.99.2). Catalysed by pyridoxine 5-phosphate synthase: pdxJ (STH12_00413).
